# Degradation of aromatic compounds - Rhodococcus koreensis
KEGG pathway rko01220
Organism: Rhodococcus koreensis (Prokaryotes > Bacteria > Actinomycetota > Rhodococcus)
Derived from the reference map by orthology, which does not show that the pathway is active here.
Class: Pathway map

Microorganisms are known to be capable of degrading diverse chemical substances including man-made chemicals in the environment that are mostly aromatic compounds. This diagram illustrates combination patterns of reaction modules for biodegradation of aromatic compounds, consisting of three main types of ring dihydroxylation modules, followed by meta- or ortho-cleavage modules, together with an optional preprocessing module for converting methyl group to carboxyl group on the aromatic ring.

## Benzoate degradation, benzoate => catechol / methylbenzoate => methylcatechol (module M00551, complete in this genome)
1) Benzoate => (1R,6S)-1,6-Dihydroxycyclohexa-2,4-diene-1-carboxylate. Benzoate + NADH + H+ + Oxygen <=> (1R,6S)-1,6-Dihydroxycyclohexa-2,4-diene-1-carboxylate + NAD+ (R05621, EC 1.14.12.10). Catalysed by benzoate/toluate 1,2-dioxygenase subunit alpha: benA (JWS14_12405); benzoate/toluate 1,2-dioxygenase subunit beta: benB (JWS14_12410); benzoate/toluate 1,2-dioxygenase reductase component: JWS14_12415.
2) (1R,6S)-1,6-Dihydroxycyclohexa-2,4-diene-1-carboxylate => Catechol. (1R,6S)-1,6-Dihydroxycyclohexa-2,4-diene-1-carboxylate + NAD+ <=> Catechol + NADH + CO2 + H+ (R00813, EC 1.3.1.25). Catalysed by dihydroxycyclohexadiene carboxylate dehydrogenase: JWS14_12420.
3) New starting compound: Toluate => cis-1,2-Dihydroxy-4-methylcyclohexa-3,5-diene-1-carboxylate. Toluate + Oxygen + NADH + H+ <=> cis-1,2-Dihydroxy-4-methylcyclohexa-3,5-diene-1-carboxylate + NAD+ (R05290, EC 1.14.12.-). Catalysed by benzoate/toluate 1,2-dioxygenase subunit alpha: benA; benzoate/toluate 1,2-dioxygenase subunit beta: benB; benzoate/toluate 1,2-dioxygenase reductase component: JWS14_12415.
4) cis-1,2-Dihydroxy-4-methylcyclohexa-3,5-diene-1-carboxylate => 4-Methylcatechol. cis-1,2-Dihydroxy-4-methylcyclohexa-3,5-diene-1-carboxylate + NAD+ <=> 4-Methylcatechol + CO2 + NADH + H+ (R05292, EC 1.3.1.67). Catalysed by dihydroxycyclohexadiene carboxylate dehydrogenase: JWS14_12420.
5) New starting compound: o-Toluate => 1,2-Dihydroxy-6-methylcyclohexa-3,5-dienecarboxylate. o-Toluate + Oxygen + NADH + H+ <=> 1,2-Dihydroxy-6-methylcyclohexa-3,5-dienecarboxylate + NAD+ (R05428, EC 1.14.12.-). Catalysed by benzoate/toluate 1,2-dioxygenase subunit alpha: benA; benzoate/toluate 1,2-dioxygenase subunit beta: benB; benzoate/toluate 1,2-dioxygenase reductase component: JWS14_12415.
6) 1,2-Dihydroxy-6-methylcyclohexa-3,5-dienecarboxylate => 2,3-Dihydroxytoluene. 1,2-Dihydroxy-6-methylcyclohexa-3,5-dienecarboxylate + NAD+ <=> 2,3-Dihydroxytoluene + NADH + CO2 + H+ (R05314, EC 1.3.1.68). Catalysed by dihydroxycyclohexadiene carboxylate dehydrogenase: JWS14_12420.
7) New starting compound: m-Methylbenzoate => 1,6-Dihydroxy-5-methylcyclohexa-2,4-dienecarboxylate. m-Methylbenzoate + NADH + Oxygen + H+ <=> 1,6-Dihydroxy-5-methylcyclohexa-2,4-dienecarboxylate + NAD+ (R05665, EC 1.14.12.-). Catalysed by benzoate/toluate 1,2-dioxygenase subunit alpha: benA; benzoate/toluate 1,2-dioxygenase subunit beta: benB; benzoate/toluate 1,2-dioxygenase reductase component: JWS14_12415.
8) 1,6-Dihydroxy-5-methylcyclohexa-2,4-dienecarboxylate => 2,3-Dihydroxytoluene. 1,6-Dihydroxy-5-methylcyclohexa-2,4-dienecarboxylate + NAD+ <=> 2,3-Dihydroxytoluene + CO2 + NADH + H+ (R05309, EC 1.3.1.-). Catalysed by dihydroxycyclohexadiene carboxylate dehydrogenase: JWS14_12420.

## Catechol ortho-cleavage, catechol => 3-oxoadipate (module M00568, complete in this genome)
1) Catechol => cis,cis-Muconate. Catechol + Oxygen <=> cis,cis-Muconate (R00817, EC 1.13.11.1). Catalysed by catechol 1,2-dioxygenase: catA (JWS14_12350), catA (JWS14_13200).
2) cis,cis-Muconate <=> (S)-5-Oxo-2,5-dihydrofuran-2-acetate (R06989, EC 5.5.1.1). Catalysed by muconate cycloisomerase: JWS14_12345.
3) (S)-5-Oxo-2,5-dihydrofuran-2-acetate <=> 2-Oxo-2,3-dihydrofuran-5-acetate (R06990, EC 5.3.3.4). Catalysed by muconolactone D-isomerase: catC (JWS14_12340).
4) 2-Oxo-2,3-dihydrofuran-5-acetate => 3-Oxoadipate. 2-Oxo-2,3-dihydrofuran-5-acetate + H2O <=> 3-Oxoadipate (R02991, EC 3.1.1.24). Catalysed by 3-oxoadipate enol-lactonase: JWS14_13895; 3-oxoadipate enol-lactonase / 4-carboxymuconolactone decarboxylase: pcaD (JWS14_06885).

## Catechol meta-cleavage, catechol => acetyl-CoA / 4-methylcatechol => propanoyl-CoA (module M00569, partly present)
1) Catechol => 2-Hydroxymuconate semialdehyde. Reaction R00816. No gene is listed for this step.
2) 2-Hydroxymuconate semialdehyde => 2-Hydroxymuconate. 2-Hydroxymuconate semialdehyde + NAD+ + H2O <=> 2-Hydroxymuconate + NADH + H+ (R02762, EC 1.2.1.85). Catalysed by aminomuconate-semialdehyde/2-hydroxymuconate-6-semialdehyde dehydrogenase: JWS14_41345.
3) 2-Hydroxymuconate <=> gamma-Oxalocrotonate (R03966, EC 5.3.2.6). Catalysed by 4-oxalocrotonate tautomerase: JWS14_05305, JWS14_41320.
4) gamma-Oxalocrotonate => 2-Hydroxy-2,4-pentadienoate. gamma-Oxalocrotonate <=> 2-Hydroxy-2,4-pentadienoate + CO2 (R02602, EC 4.1.1.77). Catalysed by 2-oxo-3-hexenedioate decarboxylase: JWS14_41315.
5) 2-Hydroxy-2,4-pentadienoate => 4-Hydroxy-2-oxopentanoate. 2-Hydroxy-2,4-pentadienoate + H2O <=> 4-Hydroxy-2-oxopentanoate (R02601, EC 4.2.1.80). Catalysed by 2-keto-4-pentenoate hydratase: JWS14_15315, JWS14_19335, JWS14_24455, JWS14_31715, JWS14_41310.
6) 4-Hydroxy-2-oxopentanoate => Pyruvate + Acetaldehyde. Acetaldehyde + Pyruvate <=> 4-Hydroxy-2-oxopentanoate (R00750, EC 4.1.3.39). Catalysed by 4-hydroxy 2-oxovalerate aldolase: dmpG (JWS14_19325), dmpG (JWS14_24465), dmpG (JWS14_31725), dmpG (JWS14_41340), dmpG (JWS14_47125).
7) Acetaldehyde => Acetyl-CoA. Acetaldehyde + CoA + NAD+ <=> Acetyl-CoA + NADH + H+ (R00228, EC 1.2.1.10). Catalysed by acetaldehyde dehydrogenase: JWS14_19330, JWS14_24460, JWS14_31720, JWS14_41335, JWS14_47120.
8) New starting compound: 4-Methylcatechol => 2-Hydroxy-5-methyl-cis,cis-muconic semialdehyde. Reaction R05295. No gene is listed for this step.
9) 2-Hydroxy-5-methyl-cis,cis-muconic semialdehyde => 2-Hydroxy-5-methyl-cis,cis-muconate. 2-Hydroxy-5-methyl-cis,cis-muconic semialdehyde + NAD+ + H2O <=> 2-Hydroxy-5-methyl-cis,cis-muconate + NADH + H+ (R05353, EC 1.2.1.85). Catalysed by aminomuconate-semialdehyde/2-hydroxymuconate-6-semialdehyde dehydrogenase: JWS14_41345.
10) 2-Hydroxy-5-methyl-cis,cis-muconate <=> 2-Oxo-5-methyl-cis-muconate (R05389, EC 5.3.2.6). Catalysed by 4-oxalocrotonate tautomerase: JWS14_05305, JWS14_41320.
11) 2-Oxo-5-methyl-cis-muconate => 2-Hydroxy-cis-hex-2,4-dienoate. 2-Oxo-5-methyl-cis-muconate <=> 2-Hydroxy-cis-hex-2,4-dienoate + CO2 (R05374, EC 4.1.1.77). Catalysed by 2-oxo-3-hexenedioate decarboxylase: JWS14_41315.
12) 2-Hydroxy-cis-hex-2,4-dienoate => 4-Hydroxy-2-oxohexanoic acid. Reaction R05864. No gene is listed for this step.
13) 4-Hydroxy-2-oxohexanoic acid => Pyruvate + Propanal. Reaction R05298. No gene is listed for this step.
14) Propanal => Propanoyl-CoA. Reaction R09097. No gene is listed for this step.

## Trans-cinnamate degradation, trans-cinnamate => acetyl-CoA (module M00545, partly present)
1) trans-Cinnamate => cis-3-(3-Carboxyethenyl)-3,5-cyclohexadiene-1,2-diol. trans-Cinnamate + Oxygen + NADH + H+ <=> cis-3-(3-Carboxyethenyl)-3,5-cyclohexadiene-1,2-diol + NAD+ (R06783, EC 1.14.12.19). Catalysed by 3-phenylpropionate/trans-cinnamate dioxygenase ferredoxin reductase component: JWS14_07110, JWS14_09290, JWS14_13305, JWS14_14570, JWS14_15575, JWS14_19520, JWS14_23665, JWS14_38655, JWS14_41410, JWS14_41545, JWS14_48100; 3-phenylpropionate/trans-cinnamate dioxygenase ferredoxin component: JWS14_14220, JWS14_16685, JWS14_23675.
2) cis-3-(3-Carboxyethenyl)-3,5-cyclohexadiene-1,2-diol => trans-2,3-Dihydroxycinnamate. Reaction R06785. No gene is listed for this step.
3) From the substrate of step 1: trans-Cinnamate => trans-3-Hydroxycinnamate. Reaction R06781. No gene is listed for this step.
4) trans-3-Hydroxycinnamate => trans-2,3-Dihydroxycinnamate. trans-3-Hydroxycinnamate + Oxygen + NADH + H+ <=> trans-2,3-Dihydroxycinnamate + H2O + NAD+ (R06787, EC 1.14.13.127). Catalysed by 3-(3-hydroxy-phenyl)propionate hydroxylase: JWS14_00550, JWS14_09480, JWS14_18645, JWS14_20455.
5) trans-2,3-Dihydroxycinnamate => 2-Hydroxy-6-ketononatrienedioate. Reaction R06788. No gene is listed for this step.
6) 2-Hydroxy-6-ketononatrienedioate => 2-Hydroxy-2,4-pentadienoate. 2-Hydroxy-6-ketononatrienedioate + H2O <=> 2-Hydroxy-2,4-pentadienoate + Fumarate (R06789, EC 3.7.1.14). Catalysed by 2-hydroxy-6-oxonona-2,4-dienedioate hydrolase: JWS14_14425.
7) 2-Hydroxy-2,4-pentadienoate => 4-Hydroxy-2-oxopentanoate. Reaction R02601 (JWS14_15315, JWS14_19335, JWS14_24455, JWS14_31715, JWS14_41310), as in step 5 of module M00569.
8) 4-Hydroxy-2-oxopentanoate => Acetaldehyde. Reaction R00750 (dmpG), as in step 6 of module M00569.
9) Acetaldehyde => Acetyl-CoA. Reaction R00228 (JWS14_19330, JWS14_24460, JWS14_31720, JWS14_41335, JWS14_47120), as in step 7 of module M00569.

## Toluene degradation, toluene => benzoate (module M00538, partly present)
1) Toluene => Benzyl alcohol. Benzyl alcohol + 2 Oxidized ferredoxin + H2O <=> Toluene + Oxygen + 2 Reduced ferredoxin + 2 H+ (R02550, EC 1.14.13.-). Catalysed by toluene monooxygenase system protein A: JWS14_48075; toluene monooxygenase system protein B: JWS14_48080; toluene monooxygenase system ferredoxin subunit: JWS14_48095; toluene monooxygenase system protein D: JWS14_48085; toluene monooxygenase system protein E: JWS14_48090.
2) Benzyl alcohol => Benzaldehyde. Benzyl alcohol + NAD+ <=> Benzaldehyde + NADH + H+ (R01763, EC 1.1.1.90). Catalysed by aryl-alcohol dehydrogenase: JWS14_00690, JWS14_14095, JWS14_14575, JWS14_26945, JWS14_40050.
3) Benzaldehyde => Benzoate. Reaction R01419. No gene is listed for this step.

## Further reactions
4-Methylbenzyl alcohol => p-Tolualdehyde. 4-Methylbenzyl alcohol + NAD+ <=> p-Tolualdehyde + NADH + H+ (R05282, EC 1.1.1.90). Catalysed by aryl-alcohol dehydrogenase: JWS14_00690, JWS14_14095, JWS14_14575, JWS14_26945, JWS14_40050.
2-Methylbenzyl alcohol => 2-Methylbenzaldehyde. 2-Methylbenzyl alcohol + NAD+ <=> 2-Methylbenzaldehyde + NADH + H+ (R05348, EC 1.1.1.90). Catalysed by aryl-alcohol dehydrogenase: JWS14_00690, JWS14_14095, JWS14_14575, JWS14_26945, JWS14_40050.
3-Methylbenzyl alcohol => 3-Methylbenzaldehyde. 3-Methylbenzyl alcohol + NAD+ <=> 3-Methylbenzaldehyde + NADH + H+ (R05347, EC 1.1.1.90). Catalysed by aryl-alcohol dehydrogenase: JWS14_00690, JWS14_14095, JWS14_14575, JWS14_26945, JWS14_40050.
Biphenyl-2,3-diol => 2-Hydroxy-6-oxo-6-phenylhexa-2,4-dienoate. Biphenyl-2,3-diol + Oxygen <=> 2-Hydroxy-6-oxo-6-phenylhexa-2,4-dienoate (R03462, EC 1.13.11.39). Catalysed by biphenyl-2,3-diol 1,2-dioxygenase: JWS14_43435.
2,3-Dihydroxy-4'-chlorobiphenyl => 2-Hydroxy-6-oxo-6-(4'-chlorophenyl)-hexa-2,4-dienoate. 2,3-Dihydroxy-4'-chlorobiphenyl + Oxygen <=> 2-Hydroxy-6-oxo-6-(4'-chlorophenyl)-hexa-2,4-dienoate (R05245, EC 1.13.11.39). Catalysed by biphenyl-2,3-diol 1,2-dioxygenase: JWS14_43435.
p-Cumate => cis-2,3-Dihydroxy-2,3-dihydro-p-cumate. p-Cumate + Oxygen + NADH + H+ <=> cis-2,3-Dihydroxy-2,3-dihydro-p-cumate + NAD+ (R05247, EC 1.14.12.25). Catalysed by p-cumate 2,3-dioxygenase subunit alpha: JWS14_14210; p-cumate 2,3-dioxygenase subunit beta: JWS14_14215.
cis-2,3-Dihydroxy-2,3-dihydro-p-cumate => 2,3-Dihydroxy-p-cumate. cis-2,3-Dihydroxy-2,3-dihydro-p-cumate + NAD+ <=> 2,3-Dihydroxy-p-cumate + NADH + H+ (R05240, EC 1.3.1.58). Catalysed by 2,3-dihydroxy-2,3-dihydro-p-cumate dehydrogenase: JWS14_14225.
Benzoyl-CoA => Cyclohexa-1,5-diene-1-carbonyl-CoA. Benzoyl-CoA + Reduced ferredoxin + 2 ATP + 2 H2O <=> Cyclohexa-1,5-diene-1-carbonyl-CoA + Oxidized ferredoxin + 2 Orthophosphate + 2 ADP (R02451, EC 1.3.7.8). Catalysed by benzoyl-CoA reductase subunit C: JWS14_14645; benzoyl-CoA reductase subunit B: JWS14_14650.
4-Isopropylbenzaldehyde => p-Cumate. 4-Isopropylbenzaldehyde + NAD+ + H2O <=> p-Cumate + NADH + H+ (R05235, EC 1.2.1.29). Catalysed by p-cumic aldehyde dehydrogenase: JWS14_44130.
2-Hydroxycyclohexane-1-carbonyl-CoA => 2-Oxocyclohexane-1-carbonyl-CoA. 2-Hydroxycyclohexane-1-carbonyl-CoA + NAD+ <=> 2-Oxocyclohexane-1-carbonyl-CoA + NADH + H+ (R05582, EC 1.1.1.-). Catalysed by 2-hydroxycyclohexanecarboxyl-CoA dehydrogenase: JWS14_00345, JWS14_13750, JWS14_14480, JWS14_14660, JWS14_47430.
2-Oxocyclohexane-1-carbonyl-CoA => Pimeloyl-CoA. 2-Oxocyclohexane-1-carbonyl-CoA + H2O <=> Pimeloyl-CoA (R05592, EC 3.1.2.-). Catalysed by 2-ketocyclohexanecarboxyl-CoA hydrolase: JWS14_14390.
Phthalate => cis-4,5-Dihydroxycyclohexa-1(6),2-diene-1,2-dicarboxylate. Phthalate + Oxygen + NADH + H+ <=> cis-4,5-Dihydroxycyclohexa-1(6),2-diene-1,2-dicarboxylate + NAD+ (R03630, EC 1.14.12.7). Catalysed by phthalate 4,5-dioxygenase: JWS14_40240.
cis-4,5-Dihydroxycyclohexa-1(6),2-diene-1,2-dicarboxylate => 4,5-Dihydroxyphthalate. cis-4,5-Dihydroxycyclohexa-1(6),2-diene-1,2-dicarboxylate + NAD+ <=> 4,5-Dihydroxyphthalate + NADH + H+ (R05275, EC 1.3.1.64). Catalysed by phthalate 4,5-cis-dihydrodiol dehydrogenase: JWS14_17115.
Succinate + 2-Hydroxy-2,4-pentadienoate => 2-Hydroxy-6-oxonona-2,4-diene-1,9-dioate. 2-Hydroxy-2,4-pentadienoate + Succinate <=> 2-Hydroxy-6-oxonona-2,4-diene-1,9-dioate + H2O (R02603, EC 3.7.1.14). Catalysed by 2-hydroxy-6-oxonona-2,4-dienedioate hydrolase: JWS14_14425.
4-Methylcatechol => 3-Methyl-cis,cis-hexadienedioate. 4-Methylcatechol + Oxygen <=> 3-Methyl-cis,cis-hexadienedioate (R05299, EC 1.13.11.1). Catalysed by catechol 1,2-dioxygenase: catA.
3-Methyl-cis,cis-hexadienedioate <=> 3-Methylmuconolactone (R09229, EC 5.5.1.1). Catalysed by muconate cycloisomerase: JWS14_12345.
Toluate => cis-1,2-Dihydroxy-4-methylcyclohexa-3,5-diene-1-carboxylate. Toluate + Oxygen + NADPH + H+ <=> cis-1,2-Dihydroxy-4-methylcyclohexa-3,5-diene-1-carboxylate + NADP+ (R05291, EC 1.14.12.-). Catalysed by benzoate/toluate 1,2-dioxygenase subunit alpha: benA; benzoate/toluate 1,2-dioxygenase subunit beta: benB; benzoate/toluate 1,2-dioxygenase reductase component: JWS14_12415.
cis-1,2-Dihydroxy-4-methylcyclohexa-3,5-diene-1-carboxylate => 4-Methylcatechol. cis-1,2-Dihydroxy-4-methylcyclohexa-3,5-diene-1-carboxylate + NADP+ <=> 4-Methylcatechol + CO2 + NADPH + H+ (R05293, EC 1.3.1.67). Catalysed by dihydroxycyclohexadiene carboxylate dehydrogenase: JWS14_12420.
3,4-Dihydroxybenzoate => 3-Carboxy-cis,cis-muconate. 3,4-Dihydroxybenzoate + Oxygen <=> 3-Carboxy-cis,cis-muconate (R01631, EC 1.13.11.3). Catalysed by protocatechuate 3,4-dioxygenase, alpha subunit: pcaG (JWS14_06875); protocatechuate 3,4-dioxygenase, beta subunit: pcaH (JWS14_06870).
3-Carboxy-cis,cis-muconate => 2-Carboxy-2,5-dihydro-5-oxofuran-2-acetate. 2-Carboxy-2,5-dihydro-5-oxofuran-2-acetate <=> 3-Carboxy-cis,cis-muconate (R03307, EC 5.5.1.2). Catalysed by 3-carboxy-cis,cis-muconate cycloisomerase: pcaB (JWS14_06880), JWS14_16360.
2-Carboxy-2,5-dihydro-5-oxofuran-2-acetate => 2-Oxo-2,3-dihydrofuran-5-acetate. 2-Carboxy-2,5-dihydro-5-oxofuran-2-acetate <=> 2-Oxo-2,3-dihydrofuran-5-acetate + CO2 (R03470, EC 4.1.1.44). Catalysed by 4-carboxymuconolactone decarboxylase: JWS14_13370, JWS14_20965, JWS14_25695, JWS14_38885, JWS14_44445; 3-oxoadipate enol-lactonase / 4-carboxymuconolactone decarboxylase: pcaD.
4-Hydroxybenzoate => 3,4-Dihydroxybenzoate. 4-Hydroxybenzoate + Oxygen + NADPH + H+ <=> 3,4-Dihydroxybenzoate + NADP+ + H2O (R01298, EC 1.14.13.2). Catalysed by p-hydroxybenzoate 3-monooxygenase: JWS14_13315.
Benzoate => (1R,6S)-1,6-Dihydroxycyclohexa-2,4-diene-1-carboxylate. Benzoate + NADPH + H+ + Oxygen <=> (1R,6S)-1,6-Dihydroxycyclohexa-2,4-diene-1-carboxylate + NADP+ (R05622, EC 1.14.12.10). Catalysed by benzoate/toluate 1,2-dioxygenase subunit alpha: benA; benzoate/toluate 1,2-dioxygenase subunit beta: benB; benzoate/toluate 1,2-dioxygenase reductase component: JWS14_12415.
Toluene => 3-Cresol. Toluene + Oxygen + NADPH + H+ <=> 3-Cresol + NADP+ + H2O (R03562, EC 1.14.13.-). Catalysed by toluene monooxygenase system protein A: JWS14_48075; toluene monooxygenase system protein B: JWS14_48080; toluene monooxygenase system ferredoxin subunit: JWS14_48095; toluene monooxygenase system protein D: JWS14_48085; toluene monooxygenase system protein E: JWS14_48090.
Toluene => 4-Cresol. Toluene + NADH + H+ + Oxygen <=> 4-Cresol + NAD+ + H2O (R05666, EC 1.14.13.236). Catalysed by toluene monooxygenase system protein A: JWS14_48075; toluene monooxygenase system protein B: JWS14_48080; toluene monooxygenase system ferredoxin subunit: JWS14_48095; toluene monooxygenase system protein D: JWS14_48085; toluene monooxygenase system protein E: JWS14_48090.
Cyclohexanone => epsilon-Caprolactone. Cyclohexanone + Oxygen + NADPH + H+ <=> epsilon-Caprolactone + NADP+ + H2O (R02231, EC 1.14.13.22). Catalysed by cyclohexanone monooxygenase: JWS14_20890, JWS14_20955.
epsilon-Caprolactone => 6-Hydroxyhexanoic acid. epsilon-Caprolactone + H2O <=> 6-Hydroxyhexanoic acid (R03751, EC 3.1.1.17, 3.1.1.83). Catalysed by gluconolactonase: JWS14_42085; epsilon-lactone hydrolase: JWS14_15895, JWS14_20950, JWS14_32790, JWS14_43745, JWS14_43755.
Adipate semialdehyde => Adipate. Adipate semialdehyde + NADP+ + H2O <=> Adipate + NADPH + H+ (R05099, EC 1.2.1.4). Catalysed by NADP-dependent aldehyde dehydrogenase: JWS14_15360, JWS14_29370.
4-Hydroxyphenylacetate => 3,4-Dihydroxyphenylacetate. 4-Hydroxyphenylacetate + Oxygen + NADH + H+ <=> 3,4-Dihydroxyphenylacetate + NAD+ + H2O (R02698, EC 1.14.14.9). Catalysed by 4-hydroxyphenylacetate 3-monooxygenase: JWS14_09035, JWS14_12385, JWS14_13195, JWS14_21190; flavin reductase (NADH): JWS14_14995.
3,4-Dihydroxy-9,10-secoandrosta-1,3,5(10)-triene-9,17-dione => 3-Hydroxy-5,9,17-trioxo-4,5:9,10-disecoandrosta-1(10),2-dien-4-oate. 3,4-Dihydroxy-9,10-secoandrosta-1,3,5(10)-triene-9,17-dione + Oxygen <=> 3-Hydroxy-5,9,17-trioxo-4,5:9,10-disecoandrosta-1(10),2-dien-4-oate (R04597, EC 1.13.11.25). Catalysed by 3,4-dihydroxy-9,10-secoandrosta-1,3,5(10)-triene-9,17-dione 4,5-dioxygenase: bphC (JWS14_13060), JWS14_24495, bphC (JWS14_31735).
3-Hydroxy-5,9,17-trioxo-4,5:9,10-disecoandrosta-1(10),2-dien-4-oate => 3-[(3aS,4S,7aS)-7a-Methyl-1,5-dioxo-octahydro-1H-inden-4-yl]propanoate. 3-Hydroxy-5,9,17-trioxo-4,5:9,10-disecoandrosta-1(10),2-dien-4-oate + H2O <=> 3-[(3aS,4S,7aS)-7a-Methyl-1,5-dioxo-octahydro-1H-inden-4-yl]propanoate + (2Z,4Z)-2-Hydroxyhexa-2,4-dienoate (R09883, EC 3.7.1.17). Catalysed by 4,5:9,10-diseco-3-hydroxy-5,9,17-trioxoandrosta-1(10),2-diene-4-oate hydrolase: JWS14_24490.
2,4-Dichlorophenol => 3,5-Dichlorocatechol. 2,4-Dichlorophenol + Oxygen + NADPH + H+ <=> 3,5-Dichlorocatechol + NADP+ + H2O (R03997, EC 1.14.13.20). Catalysed by 2,4-dichlorophenol 6-monooxygenase: JWS14_14265, JWS14_20530, JWS14_46965, JWS14_47000, JWS14_47920.
2-Chloromaleylacetate => 2-Maleylacetate. 2-Chloromaleylacetate + NADH <=> 2-Maleylacetate + NAD+ + Cl- (R05355, EC 1.3.1.32). Catalysed by maleylacetate reductase: JWS14_29275, JWS14_41635.
1,1-Dichloro-2-(dihydroxy-4'-chlorophenyl)-2-(4'-chlorophenyl)ethylene => 6-Oxo-2-hydroxy-7-(4'-chlorophenyl)-3,8,8-trichloroocta-2E,4E,7E-trienoate. 1,1-Dichloro-2-(dihydroxy-4'-chlorophenyl)-2-(4'-chlorophenyl)ethylene + Oxygen <=> 6-Oxo-2-hydroxy-7-(4'-chlorophenyl)-3,8,8-trichloroocta-2E,4E,7E-trienoate (R05256, EC 1.13.11.-). Catalysed by biphenyl-2,3-diol 1,2-dioxygenase: JWS14_43435.
4-Chlorophenol => 4-Chlorocatechol. 4-Chlorophenol + Oxygen + NADPH + H+ <=> 4-Chlorocatechol + NADP+ + H2O (R05441, EC 1.14.13.20). Catalysed by 2,4-dichlorophenol 6-monooxygenase: JWS14_14265, JWS14_20530, JWS14_46965, JWS14_47000, JWS14_47920.
1-Hydroxy-2-naphthaldehyde => 1-Hydroxy-2-naphthoate. 1-Hydroxy-2-naphthaldehyde + NAD+ + H2O <=> 1-Hydroxy-2-naphthoate + NADH + H+ (R05649, EC 1.2.1.-). Catalysed by aldehyde dehydrogenase: JWS14_40315.
(4R,7R)-4-Isopropenyl-7-methyl-2-oxo-oxepanone => (3R)-6-Hydroxy-3-isopropenyl-heptanoate. (4R,7R)-4-Isopropenyl-7-methyl-2-oxo-oxepanone + H2O <=> (3R)-6-Hydroxy-3-isopropenyl-heptanoate (R06390, EC 3.1.1.83). Catalysed by epsilon-lactone hydrolase: JWS14_15895, JWS14_20950, JWS14_32790, JWS14_43745, JWS14_43755.
3-(3-Hydroxyphenyl)propanoic acid => 3-(2,3-Dihydroxyphenyl)propanoate. 3-(3-Hydroxyphenyl)propanoic acid + Oxygen + NADH + H+ <=> 3-(2,3-Dihydroxyphenyl)propanoate + H2O + NAD+ (R06786, EC 1.14.13.127). Catalysed by 3-(3-hydroxy-phenyl)propionate hydroxylase: JWS14_00550, JWS14_09480, JWS14_18645, JWS14_20455.
Phenylpropanoate => cis-3-(Carboxy-ethyl)-3,5-cyclo-hexadiene-1,2-diol. Phenylpropanoate + Oxygen + NADH + H+ <=> cis-3-(Carboxy-ethyl)-3,5-cyclo-hexadiene-1,2-diol + NAD+ (R06782, EC 1.14.12.19). Catalysed by 3-phenylpropionate/trans-cinnamate dioxygenase ferredoxin reductase component: JWS14_07110, JWS14_09290, JWS14_13305, JWS14_14570, JWS14_15575, JWS14_19520, JWS14_23665, JWS14_38655, JWS14_41410, JWS14_41545, JWS14_48100; 3-phenylpropionate/trans-cinnamate dioxygenase ferredoxin component: JWS14_14220, JWS14_16685, JWS14_23675.
1-Hydroxymethylnaphthalene => 1-Naphthaldehyde. 1-Hydroxymethylnaphthalene + NAD+ <=> 1-Naphthaldehyde + NADH + H+ (R06917, EC 1.1.1.1). Catalysed by alcohol dehydrogenase: JWS14_20945; S-(hydroxymethyl)glutathione dehydrogenase / alcohol dehydrogenase: JWS14_06250, JWS14_20680, JWS14_42700, JWS14_43045, JWS14_45605; alcohol dehydrogenase, propanol-preferring: JWS14_11240, JWS14_14230, adhP (JWS14_20600), JWS14_20945, JWS14_26305.
(2-Naphthyl)methanol => 2-Naphthaldehyde. (2-Naphthyl)methanol + NAD+ <=> 2-Naphthaldehyde + NADH + H+ (R06927, EC 1.1.1.1). Catalysed by alcohol dehydrogenase: JWS14_20945; S-(hydroxymethyl)glutathione dehydrogenase / alcohol dehydrogenase: JWS14_06250, JWS14_20680, JWS14_42700, JWS14_43045, JWS14_45605; alcohol dehydrogenase, propanol-preferring: JWS14_11240, JWS14_14230, adhP, JWS14_20945, JWS14_26305.
2-Bromomaleylacetate => 2-Maleylacetate. 2-Bromomaleylacetate + NADH + H+ <=> 2-Maleylacetate + NAD+ + Bromide (R07781, EC 1.3.1.32). Catalysed by maleylacetate reductase: JWS14_29275, JWS14_41635.
2-Fluorobenzoate => 6-Fluorocyclohexadiene-cis,cis-1,2-diol-1-carboxylate. 2-Fluorobenzoate + NADH + H+ + Oxygen <=> 6-Fluorocyclohexadiene-cis,cis-1,2-diol-1-carboxylate + NAD+ (R08101, EC 1.14.12.10). Catalysed by benzoate/toluate 1,2-dioxygenase subunit alpha: benA; benzoate/toluate 1,2-dioxygenase subunit beta: benB; benzoate/toluate 1,2-dioxygenase reductase component: JWS14_12415.
3-Fluorobenzoate => 5-Fluorocyclohexadiene-cis,cis-1,2-diol-1-carboxylate. 3-Fluorobenzoate + NADH + H+ + Oxygen <=> 5-Fluorocyclohexadiene-cis,cis-1,2-diol-1-carboxylate + NAD+ (R08109, EC 1.14.12.10). Catalysed by benzoate/toluate 1,2-dioxygenase subunit alpha: benA; benzoate/toluate 1,2-dioxygenase subunit beta: benB; benzoate/toluate 1,2-dioxygenase reductase component: JWS14_12415.
5-Fluorocyclohexadiene-cis,cis-1,2-diol-1-carboxylate => 4-Fluorocatechol. 5-Fluorocyclohexadiene-cis,cis-1,2-diol-1-carboxylate + NAD+ <=> 4-Fluorocatechol + NADH + CO2 + H+ (R08112, EC 1.3.1.25). Catalysed by dihydroxycyclohexadiene carboxylate dehydrogenase: JWS14_12420.
4-Fluorobenzoate => 4-Fluorocyclohexadiene-cis,cis-1,2-diol-1-carboxylate. 4-Fluorobenzoate + NADH + H+ + Oxygen <=> 4-Fluorocyclohexadiene-cis,cis-1,2-diol-1-carboxylate + NAD+ (R08110, EC 1.14.12.10). Catalysed by benzoate/toluate 1,2-dioxygenase subunit alpha: benA; benzoate/toluate 1,2-dioxygenase subunit beta: benB; benzoate/toluate 1,2-dioxygenase reductase component: JWS14_12415.
4-Fluorocyclohexadiene-cis,cis-1,2-diol-1-carboxylate => 4-Fluorocatechol. 4-Fluorocyclohexadiene-cis,cis-1,2-diol-1-carboxylate + NAD+ <=> 4-Fluorocatechol + NADH + CO2 + H+ (R08113, EC 1.3.1.25). Catalysed by dihydroxycyclohexadiene carboxylate dehydrogenase: JWS14_12420.

## Modules complete in this genome
Benzoate degradation, benzoate => catechol / methylbenzoate => methylcatechol (M00551)
Catechol ortho-cleavage, catechol => 3-oxoadipate (M00568)
